Glutathione metabolism - Enterobacter sp. E20
KEGG pathway enx00480
Organism: Enterobacter sp. E20 (Prokaryotes > Bacteria > Enterobacteria > Enterobacter)
Genes are placed on KEGG's reference pathway by orthology. The organism may not use every step.
Only part of this genome's gene assignments is listed here.
Class: Metabolism > Metabolism of other amino acids

Reactions:
* 5-Oxoproline => L-Glutamate. ATP + 5-Oxoproline + 2 H2O <=> ADP + Orthophosphate + L-Glutamate (R00251, EC 3.5.2.9). Catalysed by 5-oxoprolinase (ATP-hydrolysing) subunit A: NI40_006015.
* Glutathione => Glutathione disulfide. Hydrogen peroxide + 2 Glutathione <=> Glutathione disulfide + 2 H2O (R00274, EC 1.11.1.9). Catalysed by glutathione peroxidase: NI40_010500.
* Cys-Gly => Glycine + L-Cysteine. Cys-Gly + H2O <=> L-Cysteine + Glycine (R00899, EC 3.4.11.2, 3.4.11.23). Catalysed by aminopeptidase N: pepN (NI40_007230); PepB aminopeptidase: NI40_016515.
* RX + Glutathione => R-S-Glutathione. RX + Glutathione <=> Halide + R-S-Glutathione (R03522, EC 2.5.1.18). Catalysed by glutathione S-transferase: NI40_001525, NI40_005360, NI40_006635, NI40_009725, NI40_010195, NI40_015675.
* R-S-Cysteinylglycine => S-Substituted L-cysteine + Glycine. R-S-Cysteinylglycine + H2O <=> S-Substituted L-cysteine + Glycine (R04951, EC 3.4.11.2, 3.4.11.23). Catalysed by aminopeptidase N: pepN; PepB aminopeptidase: NI40_016515.
* Glutathione <=> Cys-Gly + 5-Oxoproline (R11861, EC 4.3.2.7). Catalysed by glutathione-specific gamma-glutamylcyclotransferase: NI40_012995.
* NADP+ => NADPH. 6-Phospho-D-gluconate + NADP+ <=> D-Ribulose 5-phosphate + CO2 + NADPH + H+ (R01528, EC 1.1.1.44). Catalysed by 6-phosphogluconate dehydrogenase: NI40_014510.
